Cardiolipin Biosynthesis CL(i-12:0/i-16:0/a-15:0/a-17:0)[rac] (SMP0442331)

Organism: Homo sapiens
Category: Metabolite Pathway / Metabolic

Description
Cardiolipin (CL) is an important component of the inner mitochondrial membrane where it constitutes about 20% of the total lipid composition. It is essential for the optimal function of numerous enzymes that are involved in mitochondrial energy metabolism (Wikipedia). Cardiolipin biosynthesis occurs mainly in the mitochondria, but there also exists an alternative synthesis route for CDP-diacylglycerol that takes place in the endoplasmic reticulum. This second route may supplement this pathway. All membrane-localized enzymes are coloured dark green in the image. First, dihydroxyacetone phosphate (or glycerone phosphate) from glycolysis is used by the cytosolic enzyme glycerol-3-phosphate dehydrogenase [NAD(+)] to synthesize sn-glycerol 3-phosphate. Second, the mitochondrial outer membrane enzyme glycerol-3-phosphate acyltransferase esterifies an acyl-group to the sn-1 position of sn-glycerol 3-phosphate to form 1-acyl-sn-glycerol 3-phosphate (lysophosphatidic acid or LPA). Third, the enzyme 1-acyl-sn-glycerol-3-phosphate acyltransferase converts LPA into phosphatidic acid (PA or 1,2-diacyl-sn-glycerol 3-phosphate) by esterifying an acyl-group to the sn-2 position of the glycerol backbone. PA is then transferred to the inner mitochondrial membrane to continue cardiolipin synthesis. Fourth, magnesium-dependent phosphatidate cytidylyltransferase catalyzes the conversion of PA into CDP-diacylglycerol. Fifth, CDP-diacylglycerol--glycerol-3-phosphate 3-phosphatidyltransferase synthesizes phosphatidylglycerophosphate (PGP). Sixth, phosphatidylglycerophosphatase and protein-tyrosine phosphatase dephosphorylates PGP to form phosphatidylglycerol (PG). Last, cardiolipin synthase catalyzes the synthesis of cardiolipin by transferring a phosphatidyl group from a second CDP-diacylglycerol to PG. It requires a divalent metal cation cofactor.

References
PMID 16678169, PMID 21173190, PMID 22409430, PMID 16460752, PMID 24549054, PMID 7772607, PMID 14702039, PMID 17974005